A KEGG organism pathway
Organism: Cycloclasticus zancles (Prokaryotes > Bacteria > other Gammaproteobacteria > Cycloclasticus)
Derived from the reference map by orthology, which does not show that the pathway is active here.

## Reaction sequence 1
1. D-Fructose 6-phosphate => D-Glucosamine 6-phosphate. L-Glutamine + D-Fructose 6-phosphate <=> L-Glutamate + D-Glucosamine 6-phosphate (R00768, EC 2.6.1.16). Catalysed by glutamine---fructose-6-phosphate transaminase (isomerizing): glmS (CYCME_2519).
2. D-Glucosamine 6-phosphate => alpha-D-Glucosamine 1-phosphate. alpha-D-Glucosamine 1-phosphate <=> D-Glucosamine 6-phosphate (R02060, EC 5.4.2.10). Catalysed by phosphoglucosamine mutase: glmM (CYCME_1015).
3. alpha-D-Glucosamine 1-phosphate => N-Acetyl-alpha-D-glucosamine 1-phosphate. Acetyl-CoA + alpha-D-Glucosamine 1-phosphate <=> CoA + N-Acetyl-alpha-D-glucosamine 1-phosphate (R05332, EC 2.3.1.157). Catalysed by bifunctional UDP-N-acetylglucosamine pyrophosphorylase / glucosamine-1-phosphate N-acetyltransferase: glmU (CYCME_2520).
4. N-Acetyl-alpha-D-glucosamine 1-phosphate => UDP-N-acetyl-alpha-D-glucosamine. UTP + N-Acetyl-alpha-D-glucosamine 1-phosphate <=> Diphosphate + UDP-N-acetyl-alpha-D-glucosamine (R00416, EC 2.7.7.23). Catalysed by bifunctional UDP-N-acetylglucosamine pyrophosphorylase / glucosamine-1-phosphate N-acetyltransferase: glmU.
5. UDP-N-acetyl-alpha-D-glucosamine => UDP-N-acetyl-3-(1-carboxyvinyl)-D-glucosamine. Phosphoenolpyruvate + UDP-N-acetyl-alpha-D-glucosamine <=> UDP-N-acetyl-3-(1-carboxyvinyl)-D-glucosamine + Orthophosphate (R00660, EC 2.5.1.7). Catalysed by UDP-N-acetylglucosamine 1-carboxyvinyltransferase: murA (CYCME_0825).
6. UDP-N-acetyl-3-(1-carboxyvinyl)-D-glucosamine => UDP-N-acetylmuramate. UDP-N-acetylmuramate + NAD+ <=> UDP-N-acetyl-3-(1-carboxyvinyl)-D-glucosamine + NADH + H+ (R03191, EC 1.3.1.98). Catalysed by UDP-N-acetylmuramate dehydrogenase: murB (CYCME_2281). Alternatively: UDP-N-acetylmuramate + NADP+ <=> UDP-N-acetyl-3-(1-carboxyvinyl)-D-glucosamine + NADPH + H+ (R03192, EC 1.3.1.98). Catalysed by UDP-N-acetylmuramate dehydrogenase: murB.

## Reaction sequence 2
1. Sedoheptulose 7-phosphate <=> D-glycero-beta-D-manno-Heptose 7-phosphate (R05645, EC 5.3.1.28). Catalysed by D-sedoheptulose 7-phosphate isomerase: CYCME_2028.
2. D-glycero-beta-D-manno-Heptose 7-phosphate => D-glycero-beta-D-manno-Heptose 1,7-bisphosphate. ATP + D-glycero-beta-D-manno-Heptose 7-phosphate <=> ADP + D-glycero-beta-D-manno-Heptose 1,7-bisphosphate (R05646, EC 2.7.1.167). Catalysed by D-beta-D-heptose 7-phosphate kinase / D-beta-D-heptose 1-phosphate adenosyltransferase: CYCME_0180.
3. D-glycero-beta-D-manno-Heptose 1,7-bisphosphate => D-glycero-beta-D-manno-Heptose 1-phosphate. D-glycero-beta-D-manno-Heptose 1,7-bisphosphate + H2O <=> D-glycero-beta-D-manno-Heptose 1-phosphate + Orthophosphate (R05647, EC 3.1.3.82). Catalysed by D-glycero-D-manno-heptose 1,7-bisphosphate phosphatase: CYCME_0020.
4. D-glycero-beta-D-manno-Heptose 1-phosphate => ADP-D-glycero-beta-D-manno-heptose. ATP + D-glycero-beta-D-manno-Heptose 1-phosphate <=> Diphosphate + ADP-D-glycero-beta-D-manno-heptose (R05644, EC 2.7.7.70). Catalysed by D-beta-D-heptose 7-phosphate kinase / D-beta-D-heptose 1-phosphate adenosyltransferase: CYCME_0180.
5. ADP-D-glycero-beta-D-manno-heptose <=> ADP-L-glycero-beta-D-manno-heptose (R05176, EC 5.1.3.20). Catalysed by ADP-L-glycero-D-manno-heptose 6-epimerase: rfaD (CYCME_0181).

## Reaction sequence 3
1. D-Ribulose 5-phosphate => D-Arabinose 5-phosphate. D-Arabinose 5-phosphate <=> D-Ribulose 5-phosphate (R01530, EC 5.3.1.13). Catalysed by arabinose-5-phosphate isomerase: kdsD (CYCME_0819).
2. D-Arabinose 5-phosphate => 3-Deoxy-D-manno-octulosonate 8-phosphate. 3-Deoxy-D-manno-octulosonate 8-phosphate + Orthophosphate <=> Phosphoenolpyruvate + D-Arabinose 5-phosphate + H2O (R03254, EC 2.5.1.55). Catalysed by 2-dehydro-3-deoxyphosphooctonate aldolase (KDO 8-P synthase): kdsA (CYCME_1569).
3. 3-Deoxy-D-manno-octulosonate 8-phosphate => 3-Deoxy-D-manno-octulosonate. 3-Deoxy-D-manno-octulosonate 8-phosphate + H2O <=> 3-Deoxy-D-manno-octulosonate + Orthophosphate (R03350, EC 3.1.3.45). Catalysed by 3-deoxy-D-manno-octulosonate 8-phosphate phosphatase (KDO 8-P phosphatase): kdsC (CYCME_0818).
4. 3-Deoxy-D-manno-octulosonate => CMP-3-deoxy-D-manno-octulosonate. CTP + 3-Deoxy-D-manno-octulosonate <=> Diphosphate + CMP-3-deoxy-D-manno-octulosonate (R03351, EC 2.7.7.38). Catalysed by 3-deoxy-manno-octulosonate cytidylyltransferase (CMP-KDO synthetase): kdsB (CYCME_1733).

## Reaction sequence 4
1. D-Glucose 1-phosphate => dTDP-glucose. dTTP + D-Glucose 1-phosphate <=> Diphosphate + dTDP-glucose (R02328, EC 2.7.7.24). Catalysed by glucose-1-phosphate thymidylyltransferase: CYCME_0440, rfbA (CYCME_1405).
2. dTDP-glucose => dTDP-4-oxo-6-deoxy-D-glucose. dTDP-glucose <=> dTDP-4-oxo-6-deoxy-D-glucose + H2O (R06513, EC 4.2.1.46). Catalysed by dTDP-glucose 4,6-dehydratase: CYCME_0439, rfbB (CYCME_1402).
3. dTDP-4-oxo-6-deoxy-D-glucose <=> dTDP-4-dehydro-beta-L-rhamnose (R06514, EC 5.1.3.13). Catalysed by dTDP-4-dehydrorhamnose 3,5-epimerase: CYCME_0443, rfbC (CYCME_1404).
4. dTDP-4-dehydro-beta-L-rhamnose => dTDP-L-rhamnose. dTDP-L-rhamnose + NADP+ <=> dTDP-4-dehydro-beta-L-rhamnose + NADPH + H+ (R02777, EC 1.1.1.133). Catalysed by dTDP-4-dehydrorhamnose reductase: rfbD (CYCME_1403).

## Reaction sequence 5
1. 1,6-Anhydro-N-acetyl-beta-muramate => N-Acetylmuramic acid 6-phosphate. ATP + 1,6-Anhydro-N-acetyl-beta-muramate + H2O <=> ADP + N-Acetylmuramic acid 6-phosphate (R12755, EC 2.7.1.170). Catalysed by anhydro-N-acetylmuramic acid kinase: CYCME_2415.
2. N-Acetylmuramic acid 6-phosphate => N-Acetylmuramate. N-Acetylmuramic acid 6-phosphate + H2O <=> N-Acetylmuramate + Orthophosphate (R11785, EC 3.1.3.105). Catalysed by N-acetyl-D-muramate 6-phosphate phosphatase: CYCME_1170.
3. N-Acetylmuramate => N-Acetylmuramic acid alpha-1-phosphate. N-Acetylmuramate + ATP <=> N-Acetylmuramic acid alpha-1-phosphate + ADP (R11024, EC 2.7.1.221). Catalysed by N-acetylmuramate 1-kinase: CYCME_0698.
4. N-Acetylmuramic acid alpha-1-phosphate => UDP-N-acetylmuramate. N-Acetylmuramic acid alpha-1-phosphate + UTP <=> UDP-N-acetylmuramate + Diphosphate (R11025, EC 2.7.7.99). Catalysed by N-acetyl-alpha-D-muramate 1-phosphate uridylyltransferase: CYCME_0699.

## Reaction sequence 6
1. GDP-mannose => GDP-4-dehydro-6-deoxy-D-mannose. GDP-mannose <=> GDP-4-dehydro-6-deoxy-D-mannose + H2O (R00888, EC 4.2.1.47). Catalysed by GDPmannose 4,6-dehydratase: gmd (CYCME_2257).
2. GDP-4-dehydro-6-deoxy-D-mannose => GDP-L-fucose. GDP-L-fucose + NADP+ <=> GDP-4-dehydro-6-deoxy-D-mannose + NADPH + H+ (R05692, EC 1.1.1.271). Catalysed by GDP-L-fucose synthase: CYCME_2256.

## Reaction sequence 7 (genes listed for only part of it)
1. D-Fructose 6-phosphate <=> D-Mannose 6-phosphate. Reaction R00772. No gene is listed for this step.
2. D-Mannose 6-phosphate <=> D-Mannose 1-phosphate (R01818, EC 5.4.2.8). Catalysed by phosphomannomutase: CYCME_0971; phosphomannomutase / phosphoglucomutase: CYCME_0529.
3. D-Mannose 1-phosphate => GDP-mannose. GTP + D-Mannose 1-phosphate <=> Diphosphate + GDP-mannose (R00885, EC 2.7.7.13). Catalysed by mannose-1-phosphate guanylyltransferase: CYCME_1481.
4. GDP-mannose => GDP-4-dehydro-6-deoxy-D-mannose. Reaction R00888 (gmd), as in step 1 of reaction sequence 6.
5. GDP-4-dehydro-6-deoxy-D-mannose => GDP-4-amino-4,6-dideoxy-alpha-D-mannose. Reaction R10460. No gene is listed for this step.

## Reaction sequence 8 (genes listed for only part of it)
1. alpha-D-Glucose => alpha-D-Glucose 6-phosphate. Reaction R01786 or R02189. No gene is listed for this step.
2. alpha-D-Glucose 6-phosphate => D-Glucose 1-phosphate. D-Glucose 1-phosphate <=> alpha-D-Glucose 6-phosphate (R00959, EC 5.4.2.2). Catalysed by phosphomannomutase / phosphoglucomutase: CYCME_0529.
3. D-Glucose 1-phosphate => UDP-glucose. UTP + D-Glucose 1-phosphate <=> Diphosphate + UDP-glucose (R00289, EC 2.7.7.9). Catalysed by UTP--glucose-1-phosphate uridylyltransferase: CYCME_0463.

## Reaction sequence 9 (genes listed for only part of it)
1. Sedoheptulose 7-phosphate <=> D-glycero-alpha-D-manno-Heptose 7-phosphate (R09769, EC 5.3.1.28). Catalysed by D-sedoheptulose 7-phosphate isomerase: CYCME_2028.
2. D-glycero-alpha-D-manno-Heptose 7-phosphate => D-glycero-alpha-D-manno-Heptose 1,7-bisphosphate. Reaction R09770. No gene is listed for this step.
3. D-glycero-alpha-D-manno-Heptose 1,7-bisphosphate => D-glycero-alpha-D-manno-Heptose 1-phosphate. D-glycero-alpha-D-manno-Heptose 1,7-bisphosphate + H2O <=> D-glycero-alpha-D-manno-Heptose 1-phosphate + Orthophosphate (R09771, EC 3.1.3.83). Catalysed by D-glycero-D-manno-heptose 1,7-bisphosphate phosphatase: CYCME_0020.
4. D-glycero-alpha-D-manno-Heptose 1-phosphate => GDP-D-glycero-alpha-D-manno-heptose. Reaction R09772. No gene is listed for this step.

## Reaction sequence 10 (genes listed for only part of it)
1. UDP-N-acetyl-alpha-D-glucosamine => UDP-N-acetyl-2-amino-2-deoxy-D-glucuronate. UDP-N-acetyl-alpha-D-glucosamine + 2 NAD+ + H2O <=> UDP-N-acetyl-2-amino-2-deoxy-D-glucuronate + 2 NADH + 2 H+ (R00421, EC 1.1.1.136). Catalysed by UDP-N-acetyl-D-glucosamine/UDP-N-acetyl-D-galactosamine dehydrogenase: CYCME_1414, CYCME_1892.
2. UDP-N-acetyl-2-amino-2-deoxy-D-glucuronate <=> UDP-N-acetyl-D-galactosaminuronic acid. Reaction R08706. No gene is listed for this step.
3. From the substrate of step 1: UDP-N-acetyl-alpha-D-glucosamine <=> UDP-N-acetyl-D-galactosamine. Reaction R00418. No gene is listed for this step.
4. UDP-N-acetyl-D-galactosamine => UDP-N-acetyl-D-galactosaminuronic acid. UDP-N-acetyl-D-galactosamine + 2 NAD+ + H2O <=> UDP-N-acetyl-D-galactosaminuronic acid + 2 NADH + 2 H+ (R06894, EC 1.1.1.-). Catalysed by UDP-N-acetyl-D-glucosamine/UDP-N-acetyl-D-galactosamine dehydrogenase: CYCME_1414, CYCME_1892.

## Reaction sequence 11 (genes listed for only part of it)
1. UDP-glucose => UDP-glucuronate. UDP-glucose + H2O + 2 NAD+ <=> UDP-glucuronate + 2 NADH + 2 H+ (R00286, EC 1.1.1.22). Catalysed by UDPglucose 6-dehydrogenase: CYCME_0237, CYCME_0465, ugd (CYCME_2263).
2. UDP-glucuronate => UDP-D-xylose. UDP-glucuronate <=> UDP-D-xylose + CO2 (R01384, EC 4.1.1.35). Catalysed by UDP-glucuronate decarboxylase: CYCME_1419, CYCME_1427.
3. UDP-D-xylose <=> UDP-L-arabinose. Reaction R01473. No gene is listed for this step.

## Further reactions
* UDP-N-acetyl-alpha-D-glucosamine => UDP-2-acetamido-4-dehydro-2,6-dideoxyglucose. UDP-N-acetyl-alpha-D-glucosamine <=> UDP-2-acetamido-4-dehydro-2,6-dideoxyglucose + H2O (R10266, EC 4.2.1.135). Catalysed by UDP-N-acetylglucosamine 4,6-dehydratase: CYCME_0466.
* UDP-glucose <=> UDP-alpha-D-galactose (R00291, EC 5.1.3.2). Catalysed by UDP-glucose 4-epimerase: galE (CYCME_0961).
* alpha-D-Glucose 6-phosphate <=> D-Fructose 6-phosphate (R13199, EC 5.3.1.9). Catalysed by glucose-6-phosphate isomerase: CYCME_0464.
* N-Acetyl-D-glucosamine => N-Acetyl-alpha-D-glucosamine 1-phosphate. N-Acetyl-D-glucosamine + ATP <=> N-Acetyl-alpha-D-glucosamine 1-phosphate + ADP (R08968, EC 2.7.1.162, 2.7.1.-). Catalysed by N-acetylmuramate 1-kinase: CYCME_0698.

The pathway described above: Biosynthesis of nucleotide sugars - Cycloclasticus zancles
KEGG pathway cza01250
Class: Pathway map

## Modules complete in this genome
* CMP-KDO biosynthesis, ribulose-5P => CMP-KDO (M00063)
* ADP-LDmanHep biosynthesis, sedoheptulose-7P => ADP-LDmanHep (M00064)
* dTDP-L-Rha biosynthesis, Glc-1P => dTDP-L-Rha (M00793)
* UDP-GlcNAc biosynthesis, prokaryotes, Fru-6P => UDP-GlcNAc (M00909)
* UDP-MurNAc biosynthesis, Fru-6P => UDP-MurNAc (M00995)
* GDP-L-Fuc biosynthesis, GDP-Man => GDP-L-Fuc (M01016)
* UDP-QuiNAc biosynthesis, UDP-GlcNAc => UDP-QuiNAc (M01009)
* UDP-MurNAc biosynthesis, anhMurNAc => UDP-MurNAc (M00996)
